A KEGG organism pathway
Organism: Anaerolineaceae bacterium oral taxon 439 (Prokaryotes > Bacteria > Chloroflexota > unclassified Anaerolineaceae)
The steps and any description are KEGG's general ones. This genome's genes are matched to them by orthology.

[Reaction sequence 1]
1) Pyruvate => (S)-2-Acetolactate. (S)-2-Acetolactate + CO2 <=> 2 Pyruvate (R00226, EC 2.2.1.6). Catalysed by acetolactate synthase I/II/III large subunit: BEQ56_12140; acetolactate synthase I/III small subunit: BEQ56_12135.
2) (S)-2-Acetolactate <=> 3-Hydroxy-3-methyl-2-oxobutanoic acid (R05071, EC 1.1.1.86). Catalysed by ketol-acid reductoisomerase: BEQ56_12130.
3) 3-Hydroxy-3-methyl-2-oxobutanoic acid => (R)-2,3-Dihydroxy-3-methylbutanoate. (R)-2,3-Dihydroxy-3-methylbutanoate + NADP+ <=> 3-Hydroxy-3-methyl-2-oxobutanoic acid + NADPH + H+ (R04440, EC 1.1.1.86). Catalysed by ketol-acid reductoisomerase: BEQ56_12130.
- Alternative to steps 2-3: (S)-2-Acetolactate => (R)-2,3-Dihydroxy-3-methylbutanoate. (R)-2,3-Dihydroxy-3-methylbutanoate + NADP+ <=> (S)-2-Acetolactate + NADPH + H+ (R04439, EC 1.1.1.86). Catalysed by ketol-acid reductoisomerase: BEQ56_12130.
4) (R)-2,3-Dihydroxy-3-methylbutanoate => 3-Methyl-2-oxobutanoic acid. (R)-2,3-Dihydroxy-3-methylbutanoate <=> 3-Methyl-2-oxobutanoic acid + H2O (R04441, EC 4.2.1.9). Catalysed by dihydroxy-acid dehydratase: BEQ56_12125.
5) 3-Methyl-2-oxobutanoic acid <=> L-Valine. L-Valine + 2-Oxoglutarate <=> 3-Methyl-2-oxobutanoic acid + L-Glutamate (R01214, EC 2.6.1.42). Catalysed by branched-chain amino acid aminotransferase: BEQ56_02175, BEQ56_08145, BEQ56_08465.
6) New starting compound: 2-Oxobutanoate => (S)-2-Aceto-2-hydroxybutanoate. Pyruvate + 2-Oxobutanoate <=> (S)-2-Aceto-2-hydroxybutanoate + CO2 (R08648, EC 2.2.1.6). Catalysed by acetolactate synthase I/II/III large subunit: BEQ56_12140; acetolactate synthase I/III small subunit: BEQ56_12135.
7) (S)-2-Aceto-2-hydroxybutanoate <=> (R)-3-Hydroxy-3-methyl-2-oxopentanoate (R05069, EC 1.1.1.86). Catalysed by ketol-acid reductoisomerase: BEQ56_12130.
8) (R)-3-Hydroxy-3-methyl-2-oxopentanoate => (R)-2,3-Dihydroxy-3-methylpentanoate. (R)-2,3-Dihydroxy-3-methylpentanoate + NADP+ <=> (R)-3-Hydroxy-3-methyl-2-oxopentanoate + NADPH + H+ (R05068, EC 1.1.1.86). Catalysed by ketol-acid reductoisomerase: BEQ56_12130.
9) (R)-2,3-Dihydroxy-3-methylpentanoate => (S)-3-Methyl-2-oxopentanoic acid. (R)-2,3-Dihydroxy-3-methylpentanoate <=> (S)-3-Methyl-2-oxopentanoic acid + H2O (R05070, EC 4.2.1.9). Catalysed by dihydroxy-acid dehydratase: BEQ56_12125.
10) (S)-3-Methyl-2-oxopentanoic acid <=> L-Isoleucine. L-Isoleucine + 2-Oxoglutarate <=> (S)-3-Methyl-2-oxopentanoic acid + L-Glutamate (R02199, EC 2.6.1.42). Catalysed by branched-chain amino acid aminotransferase: BEQ56_02175, BEQ56_08145, BEQ56_08465.

[Reaction sequence 2]
1) Oxaloacetate + Acetyl-CoA => Citrate. Citrate + CoA <=> Acetyl-CoA + H2O + Oxaloacetate (R00351, EC 2.3.3.1). Catalysed by citrate synthase: BEQ56_09615.
2) Citrate => Isocitrate. Citrate <=> cis-Aconitate + H2O (R01325, EC 4.2.1.3). Catalysed by aconitate hydratase: BEQ56_07645. Then: Isocitrate <=> cis-Aconitate + H2O (R01900, EC 4.2.1.3). Catalysed by aconitate hydratase: BEQ56_07645. Alternatively: Citrate <=> Isocitrate (R01324, EC 4.2.1.3). Catalysed by aconitate hydratase: BEQ56_07645.
3) Isocitrate => 2-Oxoglutarate. Isocitrate + NADP+ <=> Oxalosuccinate + NADPH + H+ (R01899, EC 1.1.1.42). Catalysed by isocitrate dehydrogenase: BEQ56_07640. Then: Oxalosuccinate <=> 2-Oxoglutarate + CO2 (R00268, EC 1.1.1.42). Catalysed by isocitrate dehydrogenase: BEQ56_07640. Alternatively: Isocitrate + NADP+ <=> 2-Oxoglutarate + CO2 + NADPH + H+ (R00267, EC 1.1.1.42). Catalysed by isocitrate dehydrogenase: BEQ56_07640.

[Reaction sequence 3]
1) 3-Methyl-2-oxobutanoic acid + Acetyl-CoA => alpha-Isopropylmalate. alpha-Isopropylmalate + CoA <=> Acetyl-CoA + 3-Methyl-2-oxobutanoic acid + H2O (R01213, EC 2.3.3.13). Catalysed by 2-isopropylmalate synthase: BEQ56_07015.
2) alpha-Isopropylmalate => (2R,3S)-3-Isopropylmalate. alpha-Isopropylmalate <=> 2-Isopropylmaleate + H2O (R03968, EC 4.2.1.33). Catalysed by 3-isopropylmalate/(R)-2-methylmalate dehydratase large subunit: BEQ56_07020; 3-isopropylmalate/(R)-2-methylmalate dehydratase small subunit: BEQ56_07025. Then: (2R,3S)-3-Isopropylmalate <=> 2-Isopropylmaleate + H2O (R04001, EC 4.2.1.33). Catalysed by 3-isopropylmalate/(R)-2-methylmalate dehydratase large subunit: BEQ56_07020; 3-isopropylmalate/(R)-2-methylmalate dehydratase small subunit: BEQ56_07025.
3) (2R,3S)-3-Isopropylmalate => 4-Methyl-2-oxopentanoate. (2R,3S)-3-Isopropylmalate + NAD+ <=> (2S)-2-Isopropyl-3-oxosuccinate + NADH + H+ (R04426, EC 1.1.1.85). Catalysed by 3-isopropylmalate dehydrogenase: BEQ56_07030. Then: 4-Methyl-2-oxopentanoate + CO2 <=> (2S)-2-Isopropyl-3-oxosuccinate (R01652). Non-enzymatic.

[Reaction sequence 4 (genes listed for only part of it)]
1) Pyruvate + Thiamin diphosphate => 2-(alpha-Hydroxyethyl)thiamine diphosphate. Pyruvate + Thiamin diphosphate <=> 2-(alpha-Hydroxyethyl)thiamine diphosphate + CO2 (R00014, EC 2.2.1.6). Catalysed by acetolactate synthase I/II/III large subunit: BEQ56_12140; acetolactate synthase I/III small subunit: BEQ56_12135.
2) 2-(alpha-Hydroxyethyl)thiamine diphosphate + Enzyme N6-(lipoyl)lysine => [Dihydrolipoyllysine-residue acetyltransferase] S-acetyldihydrolipoyllysine + Thiamin diphosphate. Reaction R03270. No gene is listed for this step.
3) [Dihydrolipoyllysine-residue acetyltransferase] S-acetyldihydrolipoyllysine => Acetyl-CoA + Enzyme N6-(dihydrolipoyl)lysine. Reaction R02569. No gene is listed for this step.
- Alternative to steps 1-3: Pyruvate => Acetyl-CoA. Pyruvate + CoA + NAD+ <=> Acetyl-CoA + CO2 + NADH + H+ (R00209, EC 1.2.1.104). Catalysed by dihydrolipoyl dehydrogenase: BEQ56_00570. Alternatively: 2 Reduced ferredoxin + Acetyl-CoA + CO2 + 2 H+ <=> 2 Oxidized ferredoxin + Pyruvate + CoA (R01196, EC 1.2.7.1, 1.2.7.11). Catalysed by 2-oxoglutarate/2-oxoacid ferredoxin oxidoreductase subunit alpha: BEQ56_08160; 2-oxoglutarate/2-oxoacid ferredoxin oxidoreductase subunit beta: BEQ56_08155; pyruvate-ferredoxin/flavodoxin oxidoreductase: BEQ56_12160. Alternatively: Pyruvate + CoA + Oxidized flavodoxin <=> Acetyl-CoA + CO2 + Reduced flavodoxin (R10866, EC 1.2.8.1). Catalysed by pyruvate-ferredoxin/flavodoxin oxidoreductase: BEQ56_12160.
4) Enzyme N6-(dihydrolipoyl)lysine => Enzyme N6-(lipoyl)lysine. Enzyme N6-(dihydrolipoyl)lysine + NAD+ <=> Enzyme N6-(lipoyl)lysine + NADH + H+ (R07618, EC 1.8.1.4). Catalysed by dihydrolipoyl dehydrogenase: BEQ56_00570.

[Reaction sequence 5 (genes listed for only part of it)]
1) Pyruvate => (R)-2-Methylmalate. Reaction R07399. No gene is listed for this step.
2) (R)-2-Methylmalate => 2-Methylmaleate. (R)-2-Methylmalate <=> 2-Methylmaleate + H2O (R03896, EC 4.2.1.35). Catalysed by 3-isopropylmalate/(R)-2-methylmalate dehydratase large subunit: BEQ56_07020; 3-isopropylmalate/(R)-2-methylmalate dehydratase small subunit: BEQ56_07025.
3) 2-Methylmaleate => D-erythro-3-Methylmalate. 2-Methylmaleate + H2O <=> D-erythro-3-Methylmalate (R03898, EC 4.2.1.35). Catalysed by 3-isopropylmalate/(R)-2-methylmalate dehydratase large subunit: BEQ56_07020; 3-isopropylmalate/(R)-2-methylmalate dehydratase small subunit: BEQ56_07025.
4) D-erythro-3-Methylmalate => 2-Oxobutanoate. 2-Oxobutanoate + CO2 + NADH + H+ <=> D-erythro-3-Methylmalate + NAD+ (R00994, EC 1.1.1.85). Catalysed by 3-isopropylmalate dehydrogenase: BEQ56_07030.

[Further reactions]
- L-Glutamate => N-Acetyl-L-glutamate. Acetyl-CoA + L-Glutamate <=> CoA + N-Acetyl-L-glutamate (R00259, EC 2.3.1.1). Catalysed by N-acetylglutamate synthase: BEQ56_13015.
- N-Acetylornithine => L-Ornithine. N-Acetylornithine + H2O <=> Acetate + L-Ornithine (R00669, EC 3.5.1.16). Catalysed by acetylornithine deacetylase: BEQ56_03190, BEQ56_10405.
- L-Aspartate => 4-Phospho-L-aspartate. ATP + L-Aspartate <=> ADP + 4-Phospho-L-aspartate (R00480, EC 2.7.2.4). Catalysed by aspartate kinase: BEQ56_10970.
- 4-Phospho-L-aspartate => L-Aspartate 4-semialdehyde. L-Aspartate 4-semialdehyde + Orthophosphate + NADP+ <=> 4-Phospho-L-aspartate + NADPH + H+ (R02291, EC 1.2.1.11). Catalysed by aspartate-semialdehyde dehydrogenase: BEQ56_09975.
- 2-Oxoglutarate => Succinyl-CoA. 2 Reduced ferredoxin + Succinyl-CoA + CO2 + 2 H+ <=> 2 Oxidized ferredoxin + 2-Oxoglutarate + CoA (R01197, EC 1.2.7.11, 1.2.7.3). Catalysed by 2-oxoglutarate/2-oxoacid ferredoxin oxidoreductase subunit alpha: BEQ56_08160; 2-oxoglutarate/2-oxoacid ferredoxin oxidoreductase subunit beta: BEQ56_08155; 2-oxoglutarate ferredoxin oxidoreductase subunit delta: BEQ56_08165; 2-oxoglutarate ferredoxin oxidoreductase subunit gamma: BEQ56_08150.
- 2-Oxoglutarate => Succinyl-CoA. 2-Oxoglutarate + CoA + NAD+ <=> Succinyl-CoA + CO2 + NADH + H+ (R08549, EC 1.2.1.105). Catalysed by dihydrolipoyl dehydrogenase: BEQ56_00570.
- 2-Oxoadipate => Glutaryl-CoA. 2-Oxoadipate + CoA + NAD+ <=> Glutaryl-CoA + CO2 + NADH + H+ (R01933, EC 1.2.1.-). Catalysed by dihydrolipoyl dehydrogenase: BEQ56_00570.
- 2-Oxoadipate <=> L-2-Aminoadipate. L-2-Aminoadipate + 2-Oxoglutarate <=> 2-Oxoadipate + L-Glutamate (R01939, EC 2.6.1.39). Catalysed by 2-aminoadipate transaminase: BEQ56_09255.
- 3-Methyl-2-oxobutanoic acid => 2-Methylpropanoyl-CoA. 3-Methyl-2-oxobutanoic acid + CoA + NAD+ <=> 2-Methylpropanoyl-CoA + CO2 + NADH + H+ (R01210, EC 1.2.1.25). Catalysed by dihydrolipoyl dehydrogenase: BEQ56_00570.
- 2-Oxobutanoate <=> (S)-2-Aminobutanoate. (S)-2-Aminobutanoate + 2-Oxoglutarate <=> 2-Oxobutanoate + L-Glutamate (R10991, EC 2.6.1.42). Catalysed by branched-chain amino acid aminotransferase: BEQ56_02175, BEQ56_08145, BEQ56_08465.
- (S)-3-Methyl-2-oxopentanoic acid => (S)-2-Methylbutanoyl-CoA. (S)-3-Methyl-2-oxopentanoic acid + CoA + NAD+ <=> (S)-2-Methylbutanoyl-CoA + CO2 + NADH + H+ (R03171, EC 1.2.1.25). Catalysed by dihydrolipoyl dehydrogenase: BEQ56_00570.
- alpha-Isopropylmalate => (2R,3S)-3-Isopropylmalate. (2R,3S)-3-Isopropylmalate <=> alpha-Isopropylmalate (R10170, EC 4.2.1.33). Catalysed by 3-isopropylmalate/(R)-2-methylmalate dehydratase large subunit: BEQ56_07020; 3-isopropylmalate/(R)-2-methylmalate dehydratase small subunit: BEQ56_07025.
- (2R,3S)-3-Isopropylmalate => 4-Methyl-2-oxopentanoate. (2R,3S)-3-Isopropylmalate + NAD+ <=> 4-Methyl-2-oxopentanoate + CO2 + NADH + H+ (R10052, EC 1.1.1.85). Catalysed by 3-isopropylmalate dehydrogenase: BEQ56_07030.
- 4-Methyl-2-oxopentanoate <=> L-Leucine. L-Leucine + 2-Oxoglutarate <=> 4-Methyl-2-oxopentanoate + L-Glutamate (R01090, EC 2.6.1.42). Catalysed by branched-chain amino acid aminotransferase: BEQ56_02175, BEQ56_08145, BEQ56_08465.
- 4-Methyl-2-oxopentanoate => 3-Methylbutanoyl-CoA. 4-Methyl-2-oxopentanoate + CoA + NAD+ <=> 3-Methylbutanoyl-CoA + CO2 + NADH + H+ (R01651, EC 1.2.1.25). Catalysed by dihydrolipoyl dehydrogenase: BEQ56_00570.
- L-Alanine <=> Pyruvate. L-Alanine + Glyoxylate <=> Pyruvate + Glycine (R00369, EC 2.6.1.-). Catalysed by 2-aminoadipate transaminase: BEQ56_09255.
- 2-(2'-Methylthio)ethylmalic acid <=> 3-(2'-Methylthio)ethylmalic acid (R08620, EC 4.2.1.170). Catalysed by 3-isopropylmalate/(R)-2-methylmalate dehydratase large subunit: BEQ56_07020.
- Links 2-Oxo-5-methylthiopentanoic acid and Homomethionine. 2-Oxo-5-methylthiopentanoic acid + L-Amino acid <=> Homomethionine + 2-Oxo acid (R08622, EC 2.6.1.-). Catalysed by branched-chain amino acid aminotransferase: BEQ56_02175, BEQ56_08145, BEQ56_08465.
- 2-(3'-Methylthio)propylmalic acid <=> 3-(3'-Methylthio)propylmalic acid (R08624, EC 4.2.1.170). Catalysed by 3-isopropylmalate/(R)-2-methylmalate dehydratase large subunit: BEQ56_07020.
- Links 2-Oxo-6-methylthiohexanoic acid and Dihomomethionine. 2-Oxo-6-methylthiohexanoic acid + L-Amino acid <=> Dihomomethionine + 2-Oxo acid (R08626, EC 2.6.1.-). Catalysed by branched-chain amino acid aminotransferase: BEQ56_02175, BEQ56_08145, BEQ56_08465.
- 2-(4'-Methylthio)butylmalic acid <=> 3-(4'-Methylthio)butylmalic acid (R08628, EC 4.2.1.170). Catalysed by 3-isopropylmalate/(R)-2-methylmalate dehydratase large subunit: BEQ56_07020.
- 2-(5'-Methylthio)pentylmalic acid <=> 3-(5'-Methylthio)pentylmalic acid (R08634, EC 4.2.1.170). Catalysed by 3-isopropylmalate/(R)-2-methylmalate dehydratase large subunit: BEQ56_07020.
- 2-(6'-Methylthio)hexylmalic acid <=> 3-(6'-Methylthio)hexylmalic acid (R08641, EC 4.2.1.170). Catalysed by 3-isopropylmalate/(R)-2-methylmalate dehydratase large subunit: BEQ56_07020.
- 2-(7'-Methylthio)heptylmalic acid <=> 3-(7'-Methylthio)heptylmalic acid (R08645, EC 4.2.1.170). Catalysed by 3-isopropylmalate/(R)-2-methylmalate dehydratase large subunit: BEQ56_07020.

This pathway is 2-Oxocarboxylic acid metabolism - Anaerolineaceae bacterium oral taxon 439.
KEGG pathway abao01210
Class: Pathway map

[Modules complete in this genome]
- Valine/isoleucine biosynthesis, pyruvate => valine / 2-oxobutanoate => isoleucine (M00019)
- Citrate cycle, first carbon oxidation, oxaloacetate => 2-oxoglutarate (M00010)
- Leucine biosynthesis, 2-oxoisovalerate => 2-oxoisocaproate (M00432)
- Pyruvate oxidation, pyruvate => acetyl-CoA (M00307)
